A KEGG organism pathway
Organism: Victivallales bacterium CCUG 44730 (Prokaryotes > Bacteria > Lentisphaerota > unclassified Victivallales)
The steps and any description are KEGG's general ones. This genome's genes are matched to them by orthology.

## Reaction sequence 1
1. Pyruvate => (S)-2-Acetolactate. (S)-2-Acetolactate + CO2 <=> 2 Pyruvate (R00226, EC 2.2.1.6). Catalysed by acetolactate synthase I/II/III large subunit: ilvB (C5Q97_01470), C5Q97_10045, C5Q97_10280, ilvB (C5Q97_11395); acetolactate synthase I/III small subunit: C5Q97_10700.
2. (S)-2-Acetolactate <=> 3-Hydroxy-3-methyl-2-oxobutanoic acid (R05071, EC 1.1.1.86). Catalysed by ketol-acid reductoisomerase: C5Q97_08875.
3. 3-Hydroxy-3-methyl-2-oxobutanoic acid => (R)-2,3-Dihydroxy-3-methylbutanoate. (R)-2,3-Dihydroxy-3-methylbutanoate + NADP+ <=> 3-Hydroxy-3-methyl-2-oxobutanoic acid + NADPH + H+ (R04440, EC 1.1.1.86). Catalysed by ketol-acid reductoisomerase: C5Q97_08875.
- Alternative to steps 2-3: (S)-2-Acetolactate => (R)-2,3-Dihydroxy-3-methylbutanoate. (R)-2,3-Dihydroxy-3-methylbutanoate + NADP+ <=> (S)-2-Acetolactate + NADPH + H+ (R04439, EC 1.1.1.86). Catalysed by ketol-acid reductoisomerase: C5Q97_08875.
4. (R)-2,3-Dihydroxy-3-methylbutanoate => 3-Methyl-2-oxobutanoic acid. (R)-2,3-Dihydroxy-3-methylbutanoate <=> 3-Methyl-2-oxobutanoic acid + H2O (R04441, EC 4.2.1.9). Catalysed by dihydroxy-acid dehydratase: ilvD (C5Q97_08510).
5. 3-Methyl-2-oxobutanoic acid <=> L-Valine. L-Valine + 2-Oxoglutarate <=> 3-Methyl-2-oxobutanoic acid + L-Glutamate (R01214, EC 2.6.1.42). Catalysed by branched-chain amino acid aminotransferase: C5Q97_11440.
6. New starting compound: 2-Oxobutanoate => (S)-2-Aceto-2-hydroxybutanoate. Pyruvate + 2-Oxobutanoate <=> (S)-2-Aceto-2-hydroxybutanoate + CO2 (R08648, EC 2.2.1.6). Catalysed by acetolactate synthase I/II/III large subunit: ilvB, C5Q97_10045, C5Q97_10280; acetolactate synthase I/III small subunit: C5Q97_10700.
7. (S)-2-Aceto-2-hydroxybutanoate <=> (R)-3-Hydroxy-3-methyl-2-oxopentanoate (R05069, EC 1.1.1.86). Catalysed by ketol-acid reductoisomerase: C5Q97_08875.
8. (R)-3-Hydroxy-3-methyl-2-oxopentanoate => (R)-2,3-Dihydroxy-3-methylpentanoate. (R)-2,3-Dihydroxy-3-methylpentanoate + NADP+ <=> (R)-3-Hydroxy-3-methyl-2-oxopentanoate + NADPH + H+ (R05068, EC 1.1.1.86). Catalysed by ketol-acid reductoisomerase: C5Q97_08875.
9. (R)-2,3-Dihydroxy-3-methylpentanoate => (S)-3-Methyl-2-oxopentanoic acid. (R)-2,3-Dihydroxy-3-methylpentanoate <=> (S)-3-Methyl-2-oxopentanoic acid + H2O (R05070, EC 4.2.1.9). Catalysed by dihydroxy-acid dehydratase: ilvD.
10. (S)-3-Methyl-2-oxopentanoic acid <=> L-Isoleucine. L-Isoleucine + 2-Oxoglutarate <=> (S)-3-Methyl-2-oxopentanoic acid + L-Glutamate (R02199, EC 2.6.1.42). Catalysed by branched-chain amino acid aminotransferase: C5Q97_11440.

## Reaction sequence 2
1. Oxaloacetate + Acetyl-CoA => Citrate. Citrate + CoA <=> Acetyl-CoA + H2O + Oxaloacetate (R00351, EC 2.3.3.1). Catalysed by citrate synthase: gltA (C5Q97_15050).
2. Citrate => Isocitrate. Citrate <=> cis-Aconitate + H2O (R01325, EC 4.2.1.3). Catalysed by aconitate hydratase: C5Q97_09825. Then: Isocitrate <=> cis-Aconitate + H2O (R01900, EC 4.2.1.3). Catalysed by aconitate hydratase: C5Q97_09825. Alternatively: Citrate <=> Isocitrate (R01324, EC 4.2.1.3). Catalysed by aconitate hydratase: C5Q97_09825.
3. Isocitrate => 2-Oxoglutarate. Isocitrate + NADP+ <=> Oxalosuccinate + NADPH + H+ (R01899, EC 1.1.1.42). Catalysed by isocitrate dehydrogenase: C5Q97_14165. Then: Oxalosuccinate <=> 2-Oxoglutarate + CO2 (R00268, EC 1.1.1.42). Catalysed by isocitrate dehydrogenase: C5Q97_14165. Alternatively: Isocitrate + NADP+ <=> 2-Oxoglutarate + CO2 + NADPH + H+ (R00267, EC 1.1.1.42). Catalysed by isocitrate dehydrogenase: C5Q97_14165.

## Reaction sequence 3
1. L-Glutamate => N-Acetyl-L-glutamate. Acetyl-CoA + L-Glutamate <=> CoA + N-Acetyl-L-glutamate (R00259, EC 2.3.1.1). Catalysed by amino-acid N-acetyltransferase: C5Q97_11410; glutamate N-acetyltransferase / amino-acid N-acetyltransferase: C5Q97_08200.
2. N-Acetyl-L-glutamate => N-Acetyl-L-glutamate 5-phosphate. ATP + N-Acetyl-L-glutamate <=> ADP + N-Acetyl-L-glutamate 5-phosphate (R02649, EC 2.7.2.8). Catalysed by acetylglutamate kinase: argB (C5Q97_13775).
3. N-Acetyl-L-glutamate 5-phosphate => N-Acetyl-L-glutamate 5-semialdehyde. N-Acetyl-L-glutamate 5-semialdehyde + Orthophosphate + NADP+ <=> N-Acetyl-L-glutamate 5-phosphate + NADPH + H+ (R03443, EC 1.2.1.38). Catalysed by N-acetyl-gamma-glutamyl-phosphate reductase: C5Q97_07215.
4. N-Acetyl-L-glutamate 5-semialdehyde => N-Acetylornithine. N-Acetylornithine + 2-Oxoglutarate <=> N-Acetyl-L-glutamate 5-semialdehyde + L-Glutamate (R02283, EC 2.6.1.11). Catalysed by acetylornithine/N-succinyldiaminopimelate aminotransferase: C5Q97_08985.
5. N-Acetylornithine => L-Ornithine. N-Acetylornithine + L-Glutamate <=> L-Ornithine + N-Acetyl-L-glutamate (R02282, EC 2.3.1.35). Catalysed by glutamate N-acetyltransferase / amino-acid N-acetyltransferase: C5Q97_08200.

## Reaction sequence 4
1. Pyruvate => (R)-2-Methylmalate. Acetyl-CoA + Pyruvate + H2O <=> (R)-2-Methylmalate + CoA (R07399, EC 2.3.3.21). Catalysed by (R)-citramalate synthase: C5Q97_13030.
2. (R)-2-Methylmalate => 2-Methylmaleate. (R)-2-Methylmalate <=> 2-Methylmaleate + H2O (R03896, EC 4.2.1.35). Catalysed by 3-isopropylmalate/(R)-2-methylmalate dehydratase large subunit: C5Q97_04965; 3-isopropylmalate/(R)-2-methylmalate dehydratase small subunit: C5Q97_04960.
3. 2-Methylmaleate => D-erythro-3-Methylmalate. 2-Methylmaleate + H2O <=> D-erythro-3-Methylmalate (R03898, EC 4.2.1.35). Catalysed by 3-isopropylmalate/(R)-2-methylmalate dehydratase large subunit: C5Q97_04965; 3-isopropylmalate/(R)-2-methylmalate dehydratase small subunit: C5Q97_04960.
4. D-erythro-3-Methylmalate => 2-Oxobutanoate. 2-Oxobutanoate + CO2 + NADH + H+ <=> D-erythro-3-Methylmalate + NAD+ (R00994, EC 1.1.1.85). Catalysed by 3-isopropylmalate dehydrogenase: C5Q97_00900.

## Reaction sequence 5
1. 3-Methyl-2-oxobutanoic acid + Acetyl-CoA => alpha-Isopropylmalate. alpha-Isopropylmalate + CoA <=> Acetyl-CoA + 3-Methyl-2-oxobutanoic acid + H2O (R01213, EC 2.3.3.13). Catalysed by 2-isopropylmalate synthase: C5Q97_10245, C5Q97_14060.
2. alpha-Isopropylmalate => (2R,3S)-3-Isopropylmalate. alpha-Isopropylmalate <=> 2-Isopropylmaleate + H2O (R03968, EC 4.2.1.33). Catalysed by 3-isopropylmalate/(R)-2-methylmalate dehydratase large subunit: C5Q97_04965; 3-isopropylmalate/(R)-2-methylmalate dehydratase small subunit: C5Q97_04960. Then: (2R,3S)-3-Isopropylmalate <=> 2-Isopropylmaleate + H2O (R04001, EC 4.2.1.33). Catalysed by 3-isopropylmalate/(R)-2-methylmalate dehydratase large subunit: C5Q97_04965; 3-isopropylmalate/(R)-2-methylmalate dehydratase small subunit: C5Q97_04960.
3. (2R,3S)-3-Isopropylmalate => 4-Methyl-2-oxopentanoate. (2R,3S)-3-Isopropylmalate + NAD+ <=> (2S)-2-Isopropyl-3-oxosuccinate + NADH + H+ (R04426, EC 1.1.1.85). Catalysed by 3-isopropylmalate dehydrogenase: C5Q97_00900. Then: 4-Methyl-2-oxopentanoate + CO2 <=> (2S)-2-Isopropyl-3-oxosuccinate (R01652). Non-enzymatic.

## Reaction sequence 6 (genes listed for only part of it)
1. Pyruvate + Thiamin diphosphate => 2-(alpha-Hydroxyethyl)thiamine diphosphate. Pyruvate + Thiamin diphosphate <=> 2-(alpha-Hydroxyethyl)thiamine diphosphate + CO2 (R00014, EC 2.2.1.6). Catalysed by acetolactate synthase I/II/III large subunit: ilvB, C5Q97_10045, C5Q97_10280; acetolactate synthase I/III small subunit: C5Q97_10700.
2. 2-(alpha-Hydroxyethyl)thiamine diphosphate + Enzyme N6-(lipoyl)lysine => [Dihydrolipoyllysine-residue acetyltransferase] S-acetyldihydrolipoyllysine + Thiamin diphosphate. Reaction R03270. No gene is listed for this step.
3. [Dihydrolipoyllysine-residue acetyltransferase] S-acetyldihydrolipoyllysine => Acetyl-CoA + Enzyme N6-(dihydrolipoyl)lysine. Acetyl-CoA + Enzyme N6-(dihydrolipoyl)lysine <=> CoA + [Dihydrolipoyllysine-residue acetyltransferase] S-acetyldihydrolipoyllysine (R02569, EC 2.3.1.12). Catalysed by pyruvate dehydrogenase E2 component (dihydrolipoyllysine-residue acetyltransferase): C5Q97_16320.
- Alternative to steps 1-3: Pyruvate => Acetyl-CoA. Pyruvate + CoA + NAD+ <=> Acetyl-CoA + CO2 + NADH + H+ (R00209, EC 1.2.1.104). Catalysed by dihydrolipoyl dehydrogenase: lpdA (C5Q97_13665); pyruvate dehydrogenase E2 component (dihydrolipoyllysine-residue acetyltransferase): C5Q97_16320. Alternatively: 2 Reduced ferredoxin + Acetyl-CoA + CO2 + 2 H+ <=> 2 Oxidized ferredoxin + Pyruvate + CoA (R01196, EC 1.2.7.1). Catalysed by pyruvate-ferredoxin/flavodoxin oxidoreductase: nifJ (C5Q97_01015). Alternatively: Pyruvate + CoA + Oxidized flavodoxin <=> Acetyl-CoA + CO2 + Reduced flavodoxin (R10866, EC 1.2.8.1). Catalysed by pyruvate-ferredoxin/flavodoxin oxidoreductase: nifJ.
4. Enzyme N6-(dihydrolipoyl)lysine => Enzyme N6-(lipoyl)lysine. Enzyme N6-(dihydrolipoyl)lysine + NAD+ <=> Enzyme N6-(lipoyl)lysine + NADH + H+ (R07618, EC 1.8.1.4). Catalysed by dihydrolipoyl dehydrogenase: lpdA.

## Further reactions
- L-Aspartate => 4-Phospho-L-aspartate. ATP + L-Aspartate <=> ADP + 4-Phospho-L-aspartate (R00480, EC 2.7.2.4). Catalysed by aspartate kinase: C5Q97_09690.
- 4-Phospho-L-aspartate => L-Aspartate 4-semialdehyde. L-Aspartate 4-semialdehyde + Orthophosphate + NADP+ <=> 4-Phospho-L-aspartate + NADPH + H+ (R02291, EC 1.2.1.11). Catalysed by aspartate-semialdehyde dehydrogenase: C5Q97_14220.
- Links 2-Oxoglutarate + L-Phenylalanine and L-Glutamate + Phenylpyruvate. L-Phenylalanine + 2-Oxoglutarate <=> Phenylpyruvate + L-Glutamate (R00694, EC 2.6.1.1). Catalysed by aspartate aminotransferase: C5Q97_06725; aspartate aminotransferase: C5Q97_07415.
- Links 2-Oxoglutarate + L-Tyrosine and L-Glutamate + 3-(4-Hydroxyphenyl)pyruvate. L-Tyrosine + 2-Oxoglutarate <=> 3-(4-Hydroxyphenyl)pyruvate + L-Glutamate (R00734, EC 2.6.1.1). Catalysed by aspartate aminotransferase: C5Q97_06725; aspartate aminotransferase: C5Q97_07415.
- 2-Oxoglutarate => Succinyl-CoA. 2-Oxoglutarate + CoA + NAD+ <=> Succinyl-CoA + CO2 + NADH + H+ (R08549, EC 1.2.1.105). Catalysed by dihydrolipoyl dehydrogenase: lpdA.
- 2-Oxoadipate => Glutaryl-CoA. 2-Oxoadipate + CoA + NAD+ <=> Glutaryl-CoA + CO2 + NADH + H+ (R01933, EC 1.2.1.-). Catalysed by dihydrolipoyl dehydrogenase: lpdA.
- 3-Methyl-2-oxobutanoic acid => 2-Methylpropanoyl-CoA. 3-Methyl-2-oxobutanoic acid + CoA + NAD+ <=> 2-Methylpropanoyl-CoA + CO2 + NADH + H+ (R01210, EC 1.2.1.25). Catalysed by dihydrolipoyl dehydrogenase: lpdA; 2-oxoisovalerate dehydrogenase E1 component: C5Q97_16325.
- 3-Methyl-2-oxobutanoic acid => 2-Methylpropanoyl-CoA. 3-Methyl-2-oxobutanoic acid + CoA + 2 Oxidized ferredoxin <=> 2-Methylpropanoyl-CoA + CO2 + 2 Reduced ferredoxin + H+ (R07160, EC 1.2.7.7). Catalysed by 2-oxoisovalerate ferredoxin oxidoreductase alpha subunit: C5Q97_08005; 2-oxoisovalerate ferredoxin oxidoreductase beta subunit: C5Q97_08010; 2-oxoisovalerate ferredoxin oxidoreductase delta subunit: C5Q97_08000.
- 2-Oxobutanoate <=> (S)-2-Aminobutanoate. (S)-2-Aminobutanoate + 2-Oxoglutarate <=> 2-Oxobutanoate + L-Glutamate (R10991, EC 2.6.1.42). Catalysed by branched-chain amino acid aminotransferase: C5Q97_11440.
- (S)-3-Methyl-2-oxopentanoic acid => (S)-2-Methylbutanoyl-CoA. (S)-3-Methyl-2-oxopentanoic acid + CoA + NAD+ <=> (S)-2-Methylbutanoyl-CoA + CO2 + NADH + H+ (R03171, EC 1.2.1.25). Catalysed by dihydrolipoyl dehydrogenase: lpdA; 2-oxoisovalerate dehydrogenase E1 component: C5Q97_16325.
- (S)-3-Methyl-2-oxopentanoic acid => (S)-2-Methylbutanoyl-CoA. (S)-3-Methyl-2-oxopentanoic acid + CoA + 2 Oxidized ferredoxin <=> (S)-2-Methylbutanoyl-CoA + CO2 + 2 Reduced ferredoxin + H+ (R08567, EC 1.2.7.7). Catalysed by 2-oxoisovalerate ferredoxin oxidoreductase alpha subunit: C5Q97_08005; 2-oxoisovalerate ferredoxin oxidoreductase beta subunit: C5Q97_08010; 2-oxoisovalerate ferredoxin oxidoreductase delta subunit: C5Q97_08000.
- Oxaloacetate <=> L-Aspartate. L-Aspartate + 2-Oxoglutarate <=> Oxaloacetate + L-Glutamate (R00355, EC 2.6.1.1). Catalysed by aspartate aminotransferase: C5Q97_06725; aspartate aminotransferase: C5Q97_07415.
- alpha-Isopropylmalate => (2R,3S)-3-Isopropylmalate. (2R,3S)-3-Isopropylmalate <=> alpha-Isopropylmalate (R10170, EC 4.2.1.33). Catalysed by 3-isopropylmalate/(R)-2-methylmalate dehydratase large subunit: C5Q97_04965; 3-isopropylmalate/(R)-2-methylmalate dehydratase small subunit: C5Q97_04960.
- (2R,3S)-3-Isopropylmalate => 4-Methyl-2-oxopentanoate. (2R,3S)-3-Isopropylmalate + NAD+ <=> 4-Methyl-2-oxopentanoate + CO2 + NADH + H+ (R10052, EC 1.1.1.85). Catalysed by 3-isopropylmalate dehydrogenase: C5Q97_00900.
- 4-Methyl-2-oxopentanoate <=> L-Leucine. L-Leucine + 2-Oxoglutarate <=> 4-Methyl-2-oxopentanoate + L-Glutamate (R01090, EC 2.6.1.42). Catalysed by branched-chain amino acid aminotransferase: C5Q97_11440.
- 4-Methyl-2-oxopentanoate => 3-Methylbutanoyl-CoA. 4-Methyl-2-oxopentanoate + CoA + NAD+ <=> 3-Methylbutanoyl-CoA + CO2 + NADH + H+ (R01651, EC 1.2.1.25). Catalysed by dihydrolipoyl dehydrogenase: lpdA; 2-oxoisovalerate dehydrogenase E1 component: C5Q97_16325.
- 4-Methyl-2-oxopentanoate => 3-Methylbutanoyl-CoA. 4-Methyl-2-oxopentanoate + CoA + 2 Oxidized ferredoxin <=> 3-Methylbutanoyl-CoA + CO2 + 2 Reduced ferredoxin + H+ (R08566, EC 1.2.7.7). Catalysed by 2-oxoisovalerate ferredoxin oxidoreductase alpha subunit: C5Q97_08005; 2-oxoisovalerate ferredoxin oxidoreductase beta subunit: C5Q97_08010; 2-oxoisovalerate ferredoxin oxidoreductase delta subunit: C5Q97_08000.
- 2-(2'-Methylthio)ethylmalic acid <=> 3-(2'-Methylthio)ethylmalic acid (R08620, EC 4.2.1.170). Catalysed by 3-isopropylmalate/(R)-2-methylmalate dehydratase large subunit: C5Q97_04965.
- Links 2-Oxo-5-methylthiopentanoic acid and Homomethionine. 2-Oxo-5-methylthiopentanoic acid + L-Amino acid <=> Homomethionine + 2-Oxo acid (R08622, EC 2.6.1.-). Catalysed by branched-chain amino acid aminotransferase: C5Q97_11440.
- 2-(3'-Methylthio)propylmalic acid <=> 3-(3'-Methylthio)propylmalic acid (R08624, EC 4.2.1.170). Catalysed by 3-isopropylmalate/(R)-2-methylmalate dehydratase large subunit: C5Q97_04965.
- Links 2-Oxo-6-methylthiohexanoic acid and Dihomomethionine. 2-Oxo-6-methylthiohexanoic acid + L-Amino acid <=> Dihomomethionine + 2-Oxo acid (R08626, EC 2.6.1.-). Catalysed by branched-chain amino acid aminotransferase: C5Q97_11440.
- 2-(4'-Methylthio)butylmalic acid <=> 3-(4'-Methylthio)butylmalic acid (R08628, EC 4.2.1.170). Catalysed by 3-isopropylmalate/(R)-2-methylmalate dehydratase large subunit: C5Q97_04965.
- 2-(5'-Methylthio)pentylmalic acid <=> 3-(5'-Methylthio)pentylmalic acid (R08634, EC 4.2.1.170). Catalysed by 3-isopropylmalate/(R)-2-methylmalate dehydratase large subunit: C5Q97_04965.
- 2-(6'-Methylthio)hexylmalic acid <=> 3-(6'-Methylthio)hexylmalic acid (R08641, EC 4.2.1.170). Catalysed by 3-isopropylmalate/(R)-2-methylmalate dehydratase large subunit: C5Q97_04965.
- 2-(7'-Methylthio)heptylmalic acid <=> 3-(7'-Methylthio)heptylmalic acid (R08645, EC 4.2.1.170). Catalysed by 3-isopropylmalate/(R)-2-methylmalate dehydratase large subunit: C5Q97_04965.

This pathway is 2-Oxocarboxylic acid metabolism - Victivallales bacterium CCUG 44730.
KEGG pathway vbc01210
Class: Pathway map

## Modules complete in this genome
- Valine/isoleucine biosynthesis, pyruvate => valine / 2-oxobutanoate => isoleucine (M00019)
- Ornithine biosynthesis, glutamate => ornithine (M00028)
- Citrate cycle, first carbon oxidation, oxaloacetate => 2-oxoglutarate (M00010)
- Isoleucine biosynthesis, pyruvate => 2-oxobutanoate (M00535)
- Leucine biosynthesis, 2-oxoisovalerate => 2-oxoisocaproate (M00432)
- Pyruvate oxidation, pyruvate => acetyl-CoA (M00307)
